Pathway: Biosynthesis of secondary metabolites - Rhizobium lusitanum (part 1 of 3)
KEGG pathway rls01110
Organism: Rhizobium lusitanum (Prokaryotes > Bacteria > Alphaproteobacteria > Rhizobium)
Genes are placed on KEGG's reference pathway by orthology. The organism may not use every step.
Class: Pathway map

## Valine/isoleucine biosynthesis, pyruvate => valine / 2-oxobutanoate => isoleucine (module M00019, complete in this genome)
1) Pyruvate <=> (S)-2-Acetolactate. (S)-2-Acetolactate + CO2 <=> 2 Pyruvate (R00226, EC 2.2.1.6). Catalysed by acetolactate synthase I/II/III large subunit: HB780_13730, HB780_17670, HB780_18175; acetolactate synthase I/III small subunit: ilvN (HB780_17665).
2) (S)-2-Acetolactate <=> 3-Hydroxy-3-methyl-2-oxobutanoic acid (R05071, EC 1.1.1.86). Catalysed by ketol-acid reductoisomerase: ilvC (HB780_17540).
3) 3-Hydroxy-3-methyl-2-oxobutanoic acid <=> (R)-2,3-Dihydroxy-3-methylbutanoate. (R)-2,3-Dihydroxy-3-methylbutanoate + NADP+ <=> 3-Hydroxy-3-methyl-2-oxobutanoic acid + NADPH + H+ (R04440, EC 1.1.1.86). Catalysed by ketol-acid reductoisomerase: ilvC.
  Alternative to steps 2-3: (S)-2-Acetolactate => (R)-2,3-Dihydroxy-3-methylbutanoate. (R)-2,3-Dihydroxy-3-methylbutanoate + NADP+ <=> (S)-2-Acetolactate + NADPH + H+ (R04439, EC 1.1.1.86). Catalysed by ketol-acid reductoisomerase: ilvC.
4) (R)-2,3-Dihydroxy-3-methylbutanoate <=> 3-Methyl-2-oxobutanoic acid. (R)-2,3-Dihydroxy-3-methylbutanoate <=> 3-Methyl-2-oxobutanoic acid + H2O (R04441, EC 4.2.1.9). Catalysed by dihydroxy-acid dehydratase: ilvD (HB780_14340).
5) 3-Methyl-2-oxobutanoic acid <=> L-Valine. L-Valine + 2-Oxoglutarate <=> 3-Methyl-2-oxobutanoic acid + L-Glutamate (R01214, EC 2.6.1.42). Catalysed by branched-chain amino acid aminotransferase: HB780_04425, HB780_30910.
6) New starting compound: 2-Oxobutanoate <=> (S)-2-Aceto-2-hydroxybutanoate. Pyruvate + 2-Oxobutanoate <=> (S)-2-Aceto-2-hydroxybutanoate + CO2 (R08648, EC 2.2.1.6). Catalysed by acetolactate synthase I/II/III large subunit: HB780_13730, HB780_17670, HB780_18175; acetolactate synthase I/III small subunit: ilvN.
7) (S)-2-Aceto-2-hydroxybutanoate <=> (R)-3-Hydroxy-3-methyl-2-oxopentanoate (R05069, EC 1.1.1.86). Catalysed by ketol-acid reductoisomerase: ilvC.
8) (R)-3-Hydroxy-3-methyl-2-oxopentanoate <=> (R)-2,3-Dihydroxy-3-methylpentanoate. (R)-2,3-Dihydroxy-3-methylpentanoate + NADP+ <=> (R)-3-Hydroxy-3-methyl-2-oxopentanoate + NADPH + H+ (R05068, EC 1.1.1.86). Catalysed by ketol-acid reductoisomerase: ilvC.
9) (R)-2,3-Dihydroxy-3-methylpentanoate <=> (S)-3-Methyl-2-oxopentanoic acid. (R)-2,3-Dihydroxy-3-methylpentanoate <=> (S)-3-Methyl-2-oxopentanoic acid + H2O (R05070, EC 4.2.1.9). Catalysed by dihydroxy-acid dehydratase: ilvD.
10) (S)-3-Methyl-2-oxopentanoic acid <=> L-Isoleucine. L-Isoleucine + 2-Oxoglutarate <=> (S)-3-Methyl-2-oxopentanoic acid + L-Glutamate (R02199, EC 2.6.1.42). Catalysed by branched-chain amino acid aminotransferase: HB780_04425, HB780_30910.

## Histidine biosynthesis, PRPP => histidine (module M00026, complete in this genome)
1) 5-Phospho-alpha-D-ribose 1-diphosphate <=> 1-(5-Phospho-D-ribosyl)-ATP. 1-(5-Phospho-D-ribosyl)-ATP + Diphosphate <=> ATP + 5-Phospho-alpha-D-ribose 1-diphosphate (R01071, EC 2.4.2.17). Catalysed by ATP phosphoribosyltransferase: HB780_29655; ATP phosphoribosyltransferase regulatory subunit: HB780_29650.
2) 1-(5-Phospho-D-ribosyl)-ATP <=> Phosphoribosyl-AMP. 1-(5-Phospho-D-ribosyl)-ATP + H2O <=> Phosphoribosyl-AMP + Diphosphate (R04035, EC 3.6.1.31). Catalysed by phosphoribosyl-ATP pyrophosphohydrolase: HB780_26040.
3) Phosphoribosyl-AMP <=> 5-(5-Phospho-D-ribosylaminoformimino)-1-(5-phosphoribosyl)-imidazole-4-carboxamide. Phosphoribosyl-AMP + H2O <=> 5-(5-Phospho-D-ribosylaminoformimino)-1-(5-phosphoribosyl)-imidazole-4-carboxamide (R04037, EC 3.5.4.19). Catalysed by phosphoribosyl-AMP cyclohydrolase: hisI (HB780_16065).
4) 5-(5-Phospho-D-ribosylaminoformimino)-1-(5-phosphoribosyl)-imidazole-4-carboxamide <=> N-(5'-Phospho-D-1'-ribulosylformimino)-5-amino-1-(5''-phospho-D-ribosyl)-4-imidazolecarboxamide (R04640, EC 5.3.1.16). Catalysed by phosphoribosylformimino-5-aminoimidazole carboxamide ribotide isomerase: hisA (HB780_26050).
5) N-(5'-Phospho-D-1'-ribulosylformimino)-5-amino-1-(5''-phospho-D-ribosyl)-4-imidazolecarboxamide <=> D-erythro-1-(Imidazol-4-yl)glycerol 3-phosphate. N-(5'-Phospho-D-1'-ribulosylformimino)-5-amino-1-(5''-phospho-D-ribosyl)-4-imidazolecarboxamide + L-Glutamine <=> D-erythro-1-(Imidazol-4-yl)glycerol 3-phosphate + 1-(5'-Phosphoribosyl)-5-amino-4-imidazolecarboxamide + L-Glutamate (R04558, EC 4.3.2.10). Catalysed by imidazole glycerol-phosphate synthase subunit HisF: hisF (HB780_26045); imidazole glycerol-phosphate synthase subunit HisH: hisH (HB780_26055).
6) D-erythro-1-(Imidazol-4-yl)glycerol 3-phosphate <=> 3-(Imidazol-4-yl)-2-oxopropyl phosphate. D-erythro-1-(Imidazol-4-yl)glycerol 3-phosphate <=> 3-(Imidazol-4-yl)-2-oxopropyl phosphate + H2O (R03457, EC 4.2.1.19). Catalysed by imidazoleglycerol-phosphate dehydratase: hisB (HB780_26065).
7) 3-(Imidazol-4-yl)-2-oxopropyl phosphate <=> L-Histidinol phosphate. L-Histidinol phosphate + 2-Oxoglutarate <=> 3-(Imidazol-4-yl)-2-oxopropyl phosphate + L-Glutamate (R03243, EC 2.6.1.9). Catalysed by histidinol-phosphate aminotransferase: HB780_23355, HB780_31450.
8) L-Histidinol phosphate <=> L-Histidinol. L-Histidinol phosphate + H2O <=> L-Histidinol + Orthophosphate (R03013, EC 3.1.3.15). Catalysed by histidinol-phosphatase (PHP family): HB780_10295; histidinol-phosphatase: hisN (HB780_21735).
9) L-Histidinol <=> L-Histidinal. L-Histidinol + NAD+ <=> L-Histidinal + NADH + H+ (R03012, EC 1.1.1.23). Catalysed by histidinol dehydrogenase: hisD (HB780_22645).
10) L-Histidinal <=> L-Histidine. L-Histidinal + H2O + NAD+ <=> L-Histidine + NADH + H+ (R01163, EC 1.1.1.23). Catalysed by histidinol dehydrogenase: hisD.

## Shikimate pathway, phosphoenolpyruvate + erythrose-4P => chorismate (module M00022, complete in this genome)
1) Phosphoenolpyruvate + D-Erythrose 4-phosphate <=> 2-Dehydro-3-deoxy-D-arabino-heptonate 7-phosphate. Phosphoenolpyruvate + D-Erythrose 4-phosphate + H2O <=> 2-Dehydro-3-deoxy-D-arabino-heptonate 7-phosphate + Orthophosphate (R01826, EC 2.5.1.54). Catalysed by 3-deoxy-7-phosphoheptulonate synthase: HB780_30610.
2) 2-Dehydro-3-deoxy-D-arabino-heptonate 7-phosphate <=> 3-Dehydroquinate. 2-Dehydro-3-deoxy-D-arabino-heptonate 7-phosphate <=> 3-Dehydroquinate + Orthophosphate (R03083, EC 4.2.3.4). Catalysed by 3-dehydroquinate synthase: HB780_23430.
3) 3-Dehydroquinate <=> 3-Dehydroshikimate. 3-Dehydroquinate <=> 3-Dehydroshikimate + H2O (R03084, EC 4.2.1.10). Catalysed by 3-dehydroquinate dehydratase II: aroQ (HB780_11235), aroQ (HB780_13975).
4) 3-Dehydroshikimate <=> Shikimate. Shikimate + NADP+ <=> 3-Dehydroshikimate + NADPH + H+ (R02413, EC 1.1.1.25). Catalysed by shikimate dehydrogenase: HB780_25835.
5) Shikimate <=> Shikimate 3-phosphate. ATP + Shikimate <=> ADP + Shikimate 3-phosphate (R02412, EC 2.7.1.71). Catalysed by shikimate kinase: HB780_23435.
6) Shikimate 3-phosphate <=> 5-O-(1-Carboxyvinyl)-3-phosphoshikimate. Phosphoenolpyruvate + Shikimate 3-phosphate <=> Orthophosphate + 5-O-(1-Carboxyvinyl)-3-phosphoshikimate (R03460, EC 2.5.1.19). Catalysed by 3-phosphoshikimate 1-carboxyvinyltransferase: aroA (HB780_26260), HB780_30000.
7) 5-O-(1-Carboxyvinyl)-3-phosphoshikimate <=> Chorismate. 5-O-(1-Carboxyvinyl)-3-phosphoshikimate <=> Chorismate + Orthophosphate (R01714, EC 4.2.3.5). Catalysed by chorismate synthase: aroC (HB780_30215).

## Threonine biosynthesis, aspartate => homoserine => threonine (module M00018, complete in this genome)
1) L-Aspartate <=> 4-Phospho-L-aspartate. ATP + L-Aspartate <=> ADP + 4-Phospho-L-aspartate (R00480, EC 2.7.2.4). Catalysed by aspartate kinase: HB780_23055.
2) 4-Phospho-L-aspartate <=> L-Aspartate 4-semialdehyde. L-Aspartate 4-semialdehyde + Orthophosphate + NADP+ <=> 4-Phospho-L-aspartate + NADPH + H+ (R02291, EC 1.2.1.11). Catalysed by aspartate-semialdehyde dehydrogenase: HB780_25695.
3) L-Aspartate 4-semialdehyde <=> L-Homoserine. L-Homoserine + NAD+ <=> L-Aspartate 4-semialdehyde + NADH + H+ (R01773, EC 1.1.1.3). Catalysed by homoserine dehydrogenase: HB780_15090. Alternatively: L-Homoserine + NADP+ <=> L-Aspartate 4-semialdehyde + NADPH + H+ (R01775, EC 1.1.1.3). Catalysed by homoserine dehydrogenase: HB780_15090.
4) L-Homoserine <=> O-Phospho-L-homoserine. ATP + L-Homoserine <=> ADP + O-Phospho-L-homoserine (R01771, EC 2.7.1.39). Catalysed by homoserine kinase type II: HB780_30325.
5) O-Phospho-L-homoserine <=> L-Threonine. O-Phospho-L-homoserine + H2O <=> L-Threonine + Orthophosphate (R01466, EC 4.2.3.1). Catalysed by threonine synthase: HB780_30410.

## Leucine biosynthesis, 2-oxoisovalerate => 2-oxoisocaproate (module M00432, complete in this genome)
1) 3-Methyl-2-oxobutanoic acid + Acetyl-CoA <=> alpha-Isopropylmalate. alpha-Isopropylmalate + CoA <=> Acetyl-CoA + 3-Methyl-2-oxobutanoic acid + H2O (R01213, EC 2.3.3.13). Catalysed by 2-isopropylmalate synthase: HB780_13725, leuA (HB780_19275), HB780_31755.
2) alpha-Isopropylmalate <=> (2R,3S)-3-Isopropylmalate. alpha-Isopropylmalate <=> 2-Isopropylmaleate + H2O (R03968, EC 4.2.1.33). Catalysed by 3-isopropylmalate/(R)-2-methylmalate dehydratase large subunit: leuC (HB780_24225); 3-isopropylmalate/(R)-2-methylmalate dehydratase small subunit: leuD (HB780_25660). Then: (2R,3S)-3-Isopropylmalate <=> 2-Isopropylmaleate + H2O (R04001, EC 4.2.1.33). Catalysed by 3-isopropylmalate/(R)-2-methylmalate dehydratase large subunit: leuC; 3-isopropylmalate/(R)-2-methylmalate dehydratase small subunit: leuD.
3) (2R,3S)-3-Isopropylmalate => 4-Methyl-2-oxopentanoate. (2R,3S)-3-Isopropylmalate + NAD+ <=> (2S)-2-Isopropyl-3-oxosuccinate + NADH + H+ (R04426, EC 1.1.1.85). Catalysed by 3-isopropylmalate dehydrogenase: leuB (HB780_25670). Then: 4-Methyl-2-oxopentanoate + CO2 <=> (2S)-2-Isopropyl-3-oxosuccinate (R01652). Non-enzymatic.

## dTDP-L-Rha biosynthesis, Glc-1P => dTDP-L-Rha (module M00793, complete in this genome)
1) D-Glucose 1-phosphate <=> dTDP-glucose. dTTP + D-Glucose 1-phosphate <=> Diphosphate + dTDP-glucose (R02328, EC 2.7.7.24). Catalysed by glucose-1-phosphate thymidylyltransferase: rfbA (HB780_25430).
2) dTDP-glucose <=> dTDP-4-oxo-6-deoxy-D-glucose. dTDP-glucose <=> dTDP-4-oxo-6-deoxy-D-glucose + H2O (R06513, EC 4.2.1.46). Catalysed by dTDP-glucose 4,6-dehydratase: rfbB (HB780_25440).
3) dTDP-4-oxo-6-deoxy-D-glucose <=> dTDP-4-dehydro-beta-L-rhamnose (R06514, EC 5.1.3.13). Catalysed by dTDP-4-dehydrorhamnose 3,5-epimerase: rfbC (HB780_25425).
4) dTDP-4-dehydro-beta-L-rhamnose <=> dTDP-L-rhamnose. dTDP-L-rhamnose + NADP+ <=> dTDP-4-dehydro-beta-L-rhamnose + NADPH + H+ (R02777, EC 1.1.1.133). Catalysed by dTDP-4-dehydrorhamnose reductase: rfbD (HB780_25435).

## Cysteine biosynthesis, serine => cysteine (module M00021, complete in this genome)
1) L-Serine <=> O-Acetyl-L-serine. L-Serine + Acetyl-CoA <=> O-Acetyl-L-serine + CoA (R00586, EC 2.3.1.30). Catalysed by serine O-acetyltransferase: cysE (HB780_13285), cysE (HB780_15215), cysE (HB780_22050).
2) O-Acetyl-L-serine + Hydrogen sulfide <=> L-Cysteine. O-Acetyl-L-serine + Hydrogen sulfide <=> L-Cysteine + Acetate (R00897, EC 2.5.1.47). Catalysed by cysteine synthase: HB780_07415, HB780_14785, cysK (HB780_27750).

## Riboflavin biosynthesis, plants and bacteria, GTP => riboflavin/FMN/FAD (module M00125, partly present)
1) GTP <=> 2,5-Diamino-6-(5-phospho-D-ribosylamino)pyrimidin-4(3H)-one. GTP + 4 H2O <=> Formate + 2,5-Diamino-6-(5-phospho-D-ribosylamino)pyrimidin-4(3H)-one + 2 Orthophosphate (R00425, EC 3.5.4.25). Catalysed by 3,4-dihydroxy 2-butanone 4-phosphate synthase / GTP cyclohydrolase II: ribB (HB780_30210).
2) 2,5-Diamino-6-(5-phospho-D-ribosylamino)pyrimidin-4(3H)-one <=> 5-Amino-6-(5'-phosphoribosylamino)uracil. 2,5-Diamino-6-(5-phospho-D-ribosylamino)pyrimidin-4(3H)-one + H2O <=> 5-Amino-6-(5'-phosphoribosylamino)uracil + Ammonia (R03459, EC 3.5.4.26). Catalysed by diaminohydroxyphosphoribosylaminopyrimidine deaminase / 5-amino-6-(5-phosphoribosylamino)uracil reductase: ribD (HB780_32225).
3) 5-Amino-6-(5'-phosphoribosylamino)uracil <=> 5-Amino-6-(5'-phospho-D-ribitylamino)uracil. 5-Amino-6-(5'-phospho-D-ribitylamino)uracil + NADP+ <=> 5-Amino-6-(5'-phosphoribosylamino)uracil + NADPH + H+ (R03458, EC 1.1.1.193). Catalysed by diaminohydroxyphosphoribosylaminopyrimidine deaminase / 5-amino-6-(5-phosphoribosylamino)uracil reductase: ribD.
4) 5-Amino-6-(5'-phospho-D-ribitylamino)uracil <=> 5-Amino-6-(1-D-ribitylamino)uracil. Reaction R07280. No gene is listed for this step.
5) New starting compound: D-Ribulose 5-phosphate <=> L-3,4-Dihydroxybutan-2-one 4-phosphate. D-Ribulose 5-phosphate <=> L-3,4-Dihydroxybutan-2-one 4-phosphate + Formate (R07281, EC 4.1.99.12). Catalysed by 3,4-dihydroxy 2-butanone 4-phosphate synthase / GTP cyclohydrolase II: ribB.
6) 5-Amino-6-(1-D-ribitylamino)uracil + L-3,4-Dihydroxybutan-2-one 4-phosphate <=> 6,7-Dimethyl-8-(D-ribityl)lumazine. 5-Amino-6-(1-D-ribitylamino)uracil + L-3,4-Dihydroxybutan-2-one 4-phosphate <=> 6,7-Dimethyl-8-(D-ribityl)lumazine + 2 H2O + Orthophosphate (R04457, EC 2.5.1.78). Catalysed by 6,7-dimethyl-8-ribityllumazine synthase: HB780_18250, HB780_32250.
7) 6,7-Dimethyl-8-(D-ribityl)lumazine <=> Riboflavin. 2 6,7-Dimethyl-8-(D-ribityl)lumazine <=> Riboflavin + 5-Amino-6-(1-D-ribitylamino)uracil (R00066, EC 2.5.1.9). Catalysed by riboflavin synthase: HB780_32230.
8) Riboflavin <=> FMN. ATP + Riboflavin <=> ADP + FMN (R00549, EC 2.7.1.26). Catalysed by riboflavin kinase / FMN adenylyltransferase: HB780_29705.
9) FMN <=> FAD. ATP + FMN <=> Diphosphate + FAD (R00161, EC 2.7.7.2). Catalysed by riboflavin kinase / FMN adenylyltransferase: HB780_29705.

## Heme biosynthesis, plants and bacteria, glutamate => heme (module M00121, partly present)
1) L-Glutamate <=> L-Glutamyl-tRNA(Glu). tRNA(Glu) + L-Glutamate + ATP <=> L-Glutamyl-tRNA(Glu) + Diphosphate + AMP (R05578, EC 6.1.1.17). Catalysed by glutamyl-tRNA synthetase: HB780_22230.
2) L-Glutamyl-tRNA(Glu) <=> (S)-4-Amino-5-oxopentanoate. Reaction R04109. No gene is listed for this step.
3) (S)-4-Amino-5-oxopentanoate <=> 5-Aminolevulinate. 5-Aminolevulinate <=> (S)-4-Amino-5-oxopentanoate (R02272, EC 5.4.3.8). Catalysed by glutamate-1-semialdehyde 2,1-aminomutase: HB780_11240.
4) 5-Aminolevulinate <=> Porphobilinogen. 2 5-Aminolevulinate <=> Porphobilinogen + 2 H2O (R00036, EC 4.2.1.24). Catalysed by porphobilinogen synthase: hemB (HB780_32190).
5) Porphobilinogen <=> Hydroxymethylbilane. 4 Porphobilinogen + H2O <=> Hydroxymethylbilane + 4 Ammonia (R00084, EC 2.5.1.61). Catalysed by hydroxymethylbilane synthase: hemC (HB780_23880).
6) Hydroxymethylbilane <=> Uroporphyrinogen III. Hydroxymethylbilane <=> Uroporphyrinogen III + H2O (R03165, EC 4.2.1.75). Catalysed by uroporphyrinogen-III synthase: HB780_23885.
7) Uroporphyrinogen III <=> Coproporphyrinogen III. Uroporphyrinogen III <=> Coproporphyrinogen III + 4 CO2 (R03197, EC 4.1.1.37). Catalysed by uroporphyrinogen decarboxylase: HB780_25820.
8) Coproporphyrinogen III <=> Protoporphyrinogen IX. Coproporphyrinogen III + Oxygen <=> Protoporphyrinogen IX + 2 CO2 + 2 H2O (R03220, EC 1.3.3.3). Catalysed by coproporphyrinogen III oxidase: hemF (HB780_19165).
9) Protoporphyrinogen IX => Protoporphyrin. Protoporphyrinogen IX + 3 Acceptor <=> Protoporphyrin + 3 Reduced acceptor (R12605, EC 1.3.99.-). Catalysed by protoporphyrinogen IX oxidase: hemJ (HB780_25815).
10) Protoporphyrin <=> Heme. Protoporphyrin + Fe2+ <=> Heme + 2 H+ (R00310, EC 4.98.1.1). Catalysed by protoporphyrin/coproporphyrin ferrochelatase: HB780_21625.

## C5 isoprenoid biosynthesis, non-mevalonate pathway (module M00096, partly present)
1) D-Glyceraldehyde 3-phosphate + Pyruvate <=> 1-Deoxy-D-xylulose 5-phosphate. Pyruvate + D-Glyceraldehyde 3-phosphate <=> 1-Deoxy-D-xylulose 5-phosphate + CO2 (R05636, EC 2.2.1.7). Catalysed by 1-deoxy-D-xylulose-5-phosphate synthase: dxs (HB780_30160).
2) 1-Deoxy-D-xylulose 5-phosphate <=> 2-C-Methyl-D-erythritol 4-phosphate. 2-C-Methyl-D-erythritol 4-phosphate + NADP+ <=> 1-Deoxy-D-xylulose 5-phosphate + NADPH + H+ (R05688, EC 1.1.1.267). Catalysed by 1-deoxy-D-xylulose-5-phosphate reductoisomerase: HB780_23510.
3) 2-C-Methyl-D-erythritol 4-phosphate <=> 4-(Cytidine 5'-diphospho)-2-C-methyl-D-erythritol. 2-C-Methyl-D-erythritol 4-phosphate + CTP <=> 4-(Cytidine 5'-diphospho)-2-C-methyl-D-erythritol + Diphosphate (R05633, EC 2.7.7.60). Catalysed by 2-C-methyl-D-erythritol 4-phosphate cytidylyltransferase / 2-C-methyl-D-erythritol 2,4-cyclodiphosphate synthase: HB780_15435.
4) 4-(Cytidine 5'-diphospho)-2-C-methyl-D-erythritol <=> 2-Phospho-4-(cytidine 5'-diphospho)-2-C-methyl-D-erythritol. 4-(Cytidine 5'-diphospho)-2-C-methyl-D-erythritol + ATP <=> 2-Phospho-4-(cytidine 5'-diphospho)-2-C-methyl-D-erythritol + ADP (R05634, EC 2.7.1.148). Catalysed by 4-diphosphocytidyl-2-C-methyl-D-erythritol kinase: HB780_29930.
5) 2-Phospho-4-(cytidine 5'-diphospho)-2-C-methyl-D-erythritol <=> 2-C-Methyl-D-erythritol 2,4-cyclodiphosphate. 2-Phospho-4-(cytidine 5'-diphospho)-2-C-methyl-D-erythritol <=> 2-C-Methyl-D-erythritol 2,4-cyclodiphosphate + CMP (R05637, EC 4.6.1.12). Catalysed by 2-C-methyl-D-erythritol 4-phosphate cytidylyltransferase / 2-C-methyl-D-erythritol 2,4-cyclodiphosphate synthase: HB780_15435.
6) 2-C-Methyl-D-erythritol 2,4-cyclodiphosphate <=> 1-Hydroxy-2-methyl-2-butenyl 4-diphosphate. 2-C-Methyl-D-erythritol 2,4-cyclodiphosphate + 2 Reduced ferredoxin <=> 1-Hydroxy-2-methyl-2-butenyl 4-diphosphate + H2O + 2 Oxidized ferredoxin (R08689, EC 1.17.7.1). Catalysed by (E)-4-hydroxy-3-methylbut-2-enyl-diphosphate synthase: ispG (HB780_25130). Alternatively: 1-Hydroxy-2-methyl-2-butenyl 4-diphosphate + H2O + Oxidized flavodoxin <=> 2-C-Methyl-D-erythritol 2,4-cyclodiphosphate + Reduced flavodoxin (R10859, EC 1.17.7.3). Catalysed by (E)-4-hydroxy-3-methylbut-2-enyl-diphosphate synthase: ispG.
7) 1-Hydroxy-2-methyl-2-butenyl 4-diphosphate <=> Isopentenyl diphosphate. 1-Hydroxy-2-methyl-2-butenyl 4-diphosphate + 2 Reduced ferredoxin + 2 H+ <=> Isopentenyl diphosphate + 2 Oxidized ferredoxin + H2O (R05884, EC 1.17.7.4). Catalysed by 4-hydroxy-3-methylbut-2-en-1-yl diphosphate reductase: ispH (HB780_30320).
8) Isopentenyl diphosphate <=> Dimethylallyl diphosphate. Reaction R01123. No gene is listed for this step.

## Lysine biosynthesis, DAP aminotransferase pathway, aspartate => lysine (module M00527, partly present)
1) L-Aspartate <=> 4-Phospho-L-aspartate. Reaction R00480 (HB780_23055), as in step 1 of module M00018.
2) 4-Phospho-L-aspartate <=> L-Aspartate 4-semialdehyde. Reaction R02291 (HB780_25695), as in step 2 of module M00018.
3) L-Aspartate 4-semialdehyde <=> (2S,4S)-4-Hydroxy-2,3,4,5-tetrahydrodipicolinate. L-Aspartate 4-semialdehyde + Pyruvate <=> (2S,4S)-4-Hydroxy-2,3,4,5-tetrahydrodipicolinate + H2O (R10147, EC 4.3.3.7). Catalysed by 4-hydroxy-tetrahydrodipicolinate synthase: HB780_03815, HB780_04040, HB780_04370, dapA (HB780_04925), HB780_08340, HB780_11530, HB780_12125, dapA (HB780_14375), HB780_22120, HB780_31570.
4) (2S,4S)-4-Hydroxy-2,3,4,5-tetrahydrodipicolinate <=> 2,3,4,5-Tetrahydrodipicolinate. 2,3,4,5-Tetrahydrodipicolinate + NAD+ + H2O <=> (2S,4S)-4-Hydroxy-2,3,4,5-tetrahydrodipicolinate + NADH + H+ (R04198, EC 1.17.1.8). Catalysed by 4-hydroxy-tetrahydrodipicolinate reductase: HB780_26850. Alternatively: 2,3,4,5-Tetrahydrodipicolinate + NADP+ + H2O <=> (2S,4S)-4-Hydroxy-2,3,4,5-tetrahydrodipicolinate + NADPH + H+ (R04199, EC 1.17.1.8). Catalysed by 4-hydroxy-tetrahydrodipicolinate reductase: HB780_26850.
5) 2,3,4,5-Tetrahydrodipicolinate <=> LL-2,6-Diaminoheptanedioate. Reaction R07613. No gene is listed for this step.
6) LL-2,6-Diaminoheptanedioate <=> meso-2,6-Diaminoheptanedioate (R02735, EC 5.1.1.7). Catalysed by diaminopimelate epimerase: HB780_24120.
7) meso-2,6-Diaminoheptanedioate <=> L-Lysine. meso-2,6-Diaminoheptanedioate <=> L-Lysine + CO2 (R00451, EC 4.1.1.20). Catalysed by diaminopimelate decarboxylase: HB780_03025, lysA (HB780_11130), HB780_12790, lysA (HB780_23295).

## Siroheme biosynthesis, glutamyl-tRNA => siroheme (module M00846, partly present)
1) L-Glutamyl-tRNA(Glu) <=> (S)-4-Amino-5-oxopentanoate. Reaction R04109. No gene is listed for this step.
2) (S)-4-Amino-5-oxopentanoate <=> 5-Aminolevulinate. Reaction R02272 (HB780_11240), as in step 3 of module M00121.
3) 5-Aminolevulinate <=> Porphobilinogen. Reaction R00036 (hemB), as in step 4 of module M00121.
4) Porphobilinogen <=> Hydroxymethylbilane. Reaction R00084 (hemC), as in step 5 of module M00121.
5) Hydroxymethylbilane <=> Uroporphyrinogen III. Reaction R03165 (HB780_23885), as in step 6 of module M00121.
6) Uroporphyrinogen III <=> Precorrin 2. 2 S-Adenosyl-L-methionine + Uroporphyrinogen III <=> 2 S-Adenosyl-L-homocysteine + Precorrin 2 (R03194, EC 2.1.1.107). Catalysed by uroporphyrin-III C-methyltransferase / precorrin-2 dehydrogenase / sirohydrochlorin ferrochelatase: cobA (HB780_15490); uroporphyrin-III C-methyltransferase: cobA (HB780_17240).
7) Precorrin 2 <=> Sirohydrochlorin. Precorrin 2 + NAD+ <=> Sirohydrochlorin + NADH + H+ (R03947, EC 1.3.1.76). Catalysed by uroporphyrin-III C-methyltransferase / precorrin-2 dehydrogenase / sirohydrochlorin ferrochelatase: cobA.
8) Sirohydrochlorin <=> Siroheme. Siroheme + 2 H+ <=> Fe2+ + Sirohydrochlorin (R02864, EC 4.99.1.4). Catalysed by uroporphyrin-III C-methyltransferase / precorrin-2 dehydrogenase / sirohydrochlorin ferrochelatase: cobA.

## Tryptophan biosynthesis, chorismate => tryptophan (module M00023, partly present)
1) Chorismate <=> Anthranilate. Chorismate + Ammonia <=> Anthranilate + Pyruvate + H2O (R00985, EC 4.1.3.27). Catalysed by anthranilate synthase: HB780_19330. Alternatively: Chorismate + L-Glutamine <=> Anthranilate + Pyruvate + L-Glutamate (R00986, EC 4.1.3.27). Catalysed by anthranilate synthase: HB780_19330.
2) Anthranilate <=> N-(5-Phospho-D-ribosyl)anthranilate. N-(5-Phospho-D-ribosyl)anthranilate + Diphosphate <=> Anthranilate + 5-Phospho-alpha-D-ribose 1-diphosphate (R01073, EC 2.4.2.18). Catalysed by anthranilate phosphoribosyltransferase: trpD (HB780_15910).
3) N-(5-Phospho-D-ribosyl)anthranilate <=> 1-(2-Carboxyphenylamino)-1-deoxy-D-ribulose 5-phosphate. Reaction R03509. No gene is listed for this step.
4) 1-(2-Carboxyphenylamino)-1-deoxy-D-ribulose 5-phosphate <=> Indoleglycerol phosphate. 1-(2-Carboxyphenylamino)-1-deoxy-D-ribulose 5-phosphate <=> Indoleglycerol phosphate + CO2 + H2O (R03508, EC 4.1.1.48). Catalysed by indole-3-glycerol phosphate synthase: trpC (HB780_15915).
5) Indoleglycerol phosphate <=> L-Tryptophan. L-Serine + Indoleglycerol phosphate <=> L-Tryptophan + D-Glyceraldehyde 3-phosphate + H2O (R02722, EC 4.2.1.20). Catalysed by tryptophan synthase alpha chain: HB780_25935; tryptophan synthase beta chain: trpB (HB780_25930).

## Glyoxylate cycle (module M00012, partly present)
1) Acetyl-CoA + Oxaloacetate <=> Citrate. Citrate + CoA <=> Acetyl-CoA + H2O + Oxaloacetate (R00351, EC 2.3.3.1). Catalysed by citrate synthase: gltA (HB780_15330), HB780_15940, HB780_15945.
2) Citrate <=> cis-Aconitate. Citrate <=> cis-Aconitate + H2O (R01325, EC 4.2.1.3). Catalysed by aconitate hydratase: acnA (HB780_24065).
3) cis-Aconitate <=> Isocitrate. Isocitrate <=> cis-Aconitate + H2O (R01900, EC 4.2.1.3). Catalysed by aconitate hydratase: acnA.
4) Isocitrate <=> Glyoxylate. Isocitrate <=> Succinate + Glyoxylate (R00479, EC 4.1.3.1). Catalysed by isocitrate/methylisocitrate lyase: aceA (HB780_09155).
5) Acetyl-CoA + Glyoxylate => (S)-Malate. Reaction R00472 or R00473 then R10612. No gene is listed for this step.
6) (S)-Malate <=> Oxaloacetate. (S)-Malate + NAD+ <=> Oxaloacetate + NADH + H+ (R00342, EC 1.1.1.37). Catalysed by malate dehydrogenase: mdh (HB780_23815).

## Ubiquinone biosynthesis, prokaryotes, chorismate (+ polyprenyl-PP) => ubiquinol (module M00117, partly present)
1) Chorismate <=> 4-Hydroxybenzoate. Reaction R01302. No gene is listed for this step.
2) 4-Hydroxybenzoate + all-trans-Polyprenyl diphosphate <=> 4-Hydroxy-3-polyprenylbenzoate. all-trans-Polyprenyl diphosphate + 4-Hydroxybenzoate <=> 4-Hydroxy-3-polyprenylbenzoate + Diphosphate (R05000, EC 2.5.1.39). Catalysed by 4-hydroxybenzoate polyprenyltransferase: HB780_30060.
3) 4-Hydroxy-3-polyprenylbenzoate <=> 2-Polyprenylphenol. Reaction R04985. No gene is listed for this step.
4) 2-Polyprenylphenol <=> 2-Polyprenyl-6-hydroxyphenol. Reaction R08768. No gene is listed for this step.
5) 2-Polyprenyl-6-hydroxyphenol <=> 2-Polyprenyl-6-methoxyphenol. 2-Polyprenyl-6-hydroxyphenol + S-Adenosyl-L-methionine <=> 2-Polyprenyl-6-methoxyphenol + S-Adenosyl-L-homocysteine (R08769, EC 2.1.1.222). Catalysed by 2-polyprenyl-6-hydroxyphenyl methylase / 3-demethylubiquinone-9 3-methyltransferase: ubiG (HB780_23065).
6) 2-Polyprenyl-6-methoxyphenol <=> 2-Methoxy-6-all-trans-polyprenyl-1,4-benzoquinol. 2-Polyprenyl-6-methoxyphenol + Oxygen <=> 2-Methoxy-6-all-trans-polyprenyl-1,4-benzoquinol + H2O (R12658, EC 1.14.13.-). Catalysed by 2-octaprenyl-6-methoxyphenol hydroxylase: HB780_15550, HB780_24295.
7) 2-Methoxy-6-all-trans-polyprenyl-1,4-benzoquinol <=> 5-Methoxy-2-methyl-3-(all-trans-polyprenyl)benzene-1,4-diol. S-Adenosyl-L-methionine + 2-Methoxy-6-all-trans-polyprenyl-1,4-benzoquinol <=> S-Adenosyl-L-homocysteine + 5-Methoxy-2-methyl-3-(all-trans-polyprenyl)benzene-1,4-diol (R09737, EC 2.1.1.201). Catalysed by demethylmenaquinone methyltransferase / 2-methoxy-6-polyprenyl-1,4-benzoquinol methylase: ubiE (HB780_27935).
8) 5-Methoxy-2-methyl-3-(all-trans-polyprenyl)benzene-1,4-diol <=> 3-Demethylubiquinol. Reaction R12067. No gene is listed for this step.
9) 3-Demethylubiquinol <=> Ubiquinol. S-Adenosyl-L-methionine + 3-Demethylubiquinol <=> S-Adenosyl-L-homocysteine + Ubiquinol (R12657, EC 2.1.1.64). Catalysed by 2-polyprenyl-6-hydroxyphenyl methylase / 3-demethylubiquinone-9 3-methyltransferase: ubiG.

## Ornithine-ammonia cycle (module M00978, partly present)
1) Ammonia <=> L-Glutamine. ATP + L-Glutamate + Ammonia <=> ADP + Orthophosphate + L-Glutamine (R00253, EC 6.3.1.2). Catalysed by glutamine synthetase: glnT (HB780_09410), glnA (HB780_15685), HB780_18210, HB780_28695, HB780_29245, HB780_31380.
2) L-Glutamine <=> Carbamoyl phosphate. 2 ATP + L-Glutamine + HCO3- + H2O <=> 2 ADP + Orthophosphate + L-Glutamate + Carbamoyl phosphate (R00575, EC 6.3.5.5). Catalysed by carbamoyl-phosphate synthase large subunit: carB (HB780_18860); carbamoyl-phosphate synthase small subunit: carA (HB780_18835).
3) Carbamoyl phosphate <=> L-Citrulline. Carbamoyl phosphate + L-Ornithine <=> Orthophosphate + L-Citrulline (R01398, EC 2.1.3.3). Catalysed by ornithine carbamoyltransferase: argF (HB780_28595).
4) L-Citrulline <=> N-(L-Arginino)succinate. ATP + L-Citrulline + L-Aspartate <=> AMP + Diphosphate + N-(L-Arginino)succinate (R01954, EC 6.3.4.5). Catalysed by argininosuccinate synthase: HB780_23965, HB780_29810.
5) N-(L-Arginino)succinate <=> L-Arginine. N-(L-Arginino)succinate <=> Fumarate + L-Arginine (R01086, EC 4.3.2.1). Catalysed by argininosuccinate lyase: argH (HB780_23285).
6) L-Arginine <=> CO2 + Ammonia. Reaction R13308. No gene is listed for this step.
